1328.20 (emmamglass/ProbioticsAndWomensHealth): Transport
Organism: Streptococcus anginosus
42 reactions.
The model file names no subsystems; reactions are grouped by the subsystem or pathway that their identifiers have in BiGG, VMH, KEGG or MetaCyc, so a group may be only a fragment of its pathway.

1. Cotransport of L-leucine and H+
   2 H+ [extracellular] + 2 L-Leucine [extracellular] <-> 2 H+ [cytosol] + 2 L-Leucine [cytosol]

2. calcium efflux  via ABC system, EC 3.6.3.-, 3.6.3.8, 7.2.2.h
   H2O [extracellular] + Ca2+ [extracellular] + ATP [cytosol] <-> Ca2+ [cytosol] + ADP [cytosol] + Phosphate [cytosol] + H+ [cytosol]

3. TRANS-RXN-227.cm
   Citrulline [extracellular] <-> Citrulline [cytosol]

4. Light_rxn_2
   3 Phosphate [extracellular] + 3 ADP [cytosol] + 14 H+ [extracellular] <-> 3 H2O [cytosol] + 3 ATP [cytosol] + 11 H+ [cytosol]

5. Cotransport of L-histidine and H+
   2 L-Histidine [extracellular] + 2 H+ [extracellular] <-> 2 L-Histidine [cytosol] + 2 H+ [cytosol]

6. Oxaloacetate Decarboxylase (na pump)
   Oxaloacetate [extracellular] + 2 Na+ [extracellular] + H+ [extracellular] <-> 2 Na+ [cytosol] + CO2 [cytosol] + Pyruvate [cytosol]

7. guanosine transport via diffusion (extracellular to periplasm)
   Guanosine [extracellular] <-> Guanosine [cytosol]

8. Light_rxn_1
   2 NADPH [cytosol] + O2 [cytosol] + 14 H+ [cytosol] -> 2 H2O [extracellular] + 2 NADP [cytosol] + 12 H+ [extracellular]

9. L-tyrosine transport via diffusion (extracellular to periplasm)
   L-Tyrosine [extracellular] <-> L-Tyrosine [cytosol]

10. Fumarate transport via proton symport (3 H)
   Fumarate [extracellular] + 3 H+ [extracellular] <-> 3 H+ [cytosol] + Fumarate [cytosol]

11. Riboflavin permease
   Riboflavin [extracellular] <-> Riboflavin [cytosol]

12. Monosaccharide-Transporting Atpase, EC 3.6.3.17
   Thyminose [extracellular] + H2O [extracellular] + ATP [cytosol] -> ADP [cytosol] + Phosphate [cytosol] + H+ [cytosol] + Thyminose [cytosol]

13. Trans-Rxnavi-26433.Ce.Brachyexp.2-Deoxyribose_2-Deoxyribose
   Thyminose [extracellular] <-> Thyminose [cytosol]

14. Mg2+-Importing Atpase, EC 3.6.3.2, 7.2.2.m
   Mg [extracellular] + H2O [extracellular] + ATP [cytosol] -> ADP [cytosol] + Phosphate [cytosol] + H+ [cytosol] + Mg [cytosol]

15. Nonpolar-Amino-Acid-Transporting Atpase, EC 3.6.3.22
   L-Valine [extracellular] + H2O [extracellular] + ATP [cytosol] -> ADP [cytosol] + Phosphate [cytosol] + H+ [cytosol] + L-Valine [cytosol]

16. JM_Cre_733
   Citrate [extracellular] + Oxaloacetate [extracellular] + H+ [extracellular] <-> Oxaloacetate [cytosol] + H+ [cytosol] + Citrate [cytosol]

17. TRANS-RXN0-240.cp
   BIOT [extracellular] <-> BIOT [cytosol]

18. sulfate transport exchange via proton symport
   Sulfite [extracellular] + H+ [extracellular] <-> H+ [cytosol] + Sulfite [cytosol]

19. tryptophan uptake
   L-Tryptophan [extracellular] <-> L-Tryptophan [cytosol]

20. deoxyadenosine transport via diffusion (extracellular to periplasm)
   Deoxyadenosine [extracellular] <-> Deoxyadenosine [cytosol]

21. Cotransport of L-methionine and H+
   2 L-Methionine [extracellular] + 2 H+ [extracellular] <-> 2 L-Methionine [cytosol] + 2 H+ [cytosol]

22. Pyridoxine active transporter
   Pyridoxol [extracellular] + H2O [cytosol] + ATP [cytosol] -> ADP [cytosol] + Phosphate [cytosol] + H+ [cytosol] + Pyridoxol [cytosol]

23. Sulfite Reductase (methylmenaquinone)
   3 methymenaquinol 7 [extracellular] + Sulfite [extracellular] <-> 3 methylmenaquinone 7 [cytosol] + 3 H2O [cytosol] + H2S [cytosol]

24. Tetrathionate Reductase
   Tetrathionate [extracellular] + methymenaquinol 7 [extracellular] <-> 2 H2S2O3 [cytosol] + methylmenaquinone 7 [cytosol]

25. cobalt (Co+2) transport out via proton antiport (periplasm)
   H+ [extracellular] + Co2+ [extracellular] <-> H+ [cytosol] + Co2+ [cytosol]

26. Cotransport of L-cysteine and H+
   2 L-Cysteine [extracellular] + 2 H+ [extracellular] <-> 2 H+ [cytosol] + 2 L-Cysteine [cytosol]

27. Cotransport of L-phenylalanine and H+
   2 L-Phenylalanine [extracellular] + 2 H+ [extracellular] <-> 2 L-Phenylalanine [cytosol] + 2 H+ [cytosol]

28. Folate Transport (Plasma Membrane)
   Folate [extracellular] <-> Folate [cytosol]

29. Abc-Type Manganese Permease Complex, EC 3.6.3.35, 3.A.1.15.-, 7.2.2.c
   Mn2+ [extracellular] + H2O [extracellular] + ATP [cytosol] <-> Mn2+ [cytosol] + ADP [cytosol] + Phosphate [cytosol] + H+ [cytosol]

30. Nicotinamide Transport
   Nicotinamide [extracellular] <-> Nicotinamide [cytosol]

31. Thiamine Transport Via Abc System, EC 7.6.2.p
   Thiamin [extracellular] + H2O [extracellular] + ATP [cytosol] -> ADP [cytosol] + Phosphate [cytosol] + H+ [cytosol] + Thiamin [cytosol]

32. L-proline transport via diffusion (extracellular to periplasm)
   L-Proline [extracellular] <-> L-Proline [cytosol]

33. Chloride/Proton Antiport
   2 Cl- [extracellular] + H+ [extracellular] <-> H+ [cytosol] + 2 Cl- [cytosol]

34. Cotransport of L-alanine and H+
   2 L-Alanine [extracellular] + 2 H+ [extracellular] <-> 2 L-Alanine [cytosol] + 2 H+ [cytosol]

35. L-threonine  via sodium symport (periplasm)
   L-Threonine [extracellular] + Na+ [extracellular] <-> L-Threonine [cytosol] + Na+ [cytosol]

36. Trans-Rxnbwi-115637.Ce.Maizeexp.Ile_Ile
   H+ [extracellular] + L-Isoleucine [extracellular] <-> H+ [cytosol] + L-Isoleucine [cytosol]

37. sodium independent glutamine/arginine exchange
   L-Arginine [extracellular] + L-Glutamine [extracellular] <-> L-Arginine [cytosol] + L-Glutamine [cytosol]

38. L-Lysine Transport Out Via Proton Antiport Reversible
   L-Lysine [extracellular] + H+ [extracellular] <-> L-Lysine [cytosol] + H+ [cytosol]

39. Cotransport of L-serine and H+
   2 L-Serine [extracellular] + 2 H+ [extracellular] <-> 2 L-Serine [cytosol] + 2 H+ [cytosol]

40. Asparagine/Na+ symporter
   L-Asparagine [extracellular] + Na+ [extracellular] <-> L-Asparagine [cytosol] + Na+ [cytosol]

41. aspartate-glutamate peroxisomal shuttle
   L-Glutamate [extracellular] + L-Aspartate [extracellular] <-> L-Glutamate [cytosol] + L-Aspartate [cytosol]

42. Cotransport of L-glycine and H+
   2 Glycine [extracellular] + 2 H+ [extracellular] <-> 2 Glycine [cytosol] + 2 H+ [cytosol]